MetaCyc:TCA cycle II (plants and fungi) in an organism or community that the file does not name
Subsystem of Model Exported from COBRA Toolbox (emilpaulitz/PCM), a genome-scale metabolic model of an organism or community that the file does not name. It holds 8 reactions and 2 genes.

- alpha-Ketoglutarate, 2-Oxoglutarate + CoA + NAD+ + 0.448082 prot_standard => NADH + Succinyl-CoA + CO2, carbon dioxide in the chloroplast. 2-oxoglutarate:NAD+ 2-oxidoreductase (CoA-succinylating); (EC 1.2.1.105), no gene assigned. Evidence and GPR from Uniprot or BRENDA
- Malate + NAD+ + 0.00206286 prot_G00851 => NADH + Oxaloacetate + H+, proton in the chloroplast. (S)-malate:NAD+ oxidoreductase (EC 1.1.1.37), encoded by ATJea_3G43270.
- NADH + Oxaloacetate + H+, proton + 0.0021426 prot_G00851 => Malate + NAD+ in the chloroplast. (S)-malate:NAD+ oxidoreductase (reversible) (EC 1.1.1.37), encoded by ATJea_3G43270.
- Malate + 0.448082 prot_standard => H2O, water + Fumarate in the chloroplast. (S)-malate hydro-lyase (fumarate-forming) (EC 4.2.1.2), no gene assigned. Imported from aragem model, gpr from Uniprot
- H2O, water + [FA0705] CoA 2:0 [Acetyl coenzyme A] + Oxaloacetate + 0.448082 prot_standard => H+, proton + Citrate + CoA in the chloroplast. acetyl-CoA:oxaloacetate C-acetyltransferase (thioester-hydrolysing) (EC 2.3.3.1, 2.3.3.3, 2.3.3.5, 2.3.3.16), no gene assigned.
- Citrate + 4.73108 prot_G00558 => H2O, water + cis-Aconitate in the chloroplast. citrate hydro-lyase (cis-aconitate-forming) (EC 4.2.1.3), encoded by ATJea_2G13650.
- H2O, water + Fumarate + 0.448082 prot_standard => Malate in the chloroplast. (S)-malate hydro-lyase (fumarate-forming) (reversible) (EC 4.2.1.2), no gene assigned. Imported from aragem model, gpr from Uniprot
- H2O, water + cis-Aconitate + 4.82206 prot_G00558 => Citrate in the chloroplast. citrate hydro-lyase (cis-aconitate-forming) (reversible) (EC 4.2.1.3), encoded by ATJea_2G13650.